Alternate Carbon Metabolism in Helicobacter bilis AAQJH
Subsystem of EMBL GEMs Helicobacter bilis AAQJH, a genome-scale metabolic model of Helicobacter bilis AAQJH. It holds 14 reactions and 13 genes.
The model file names no subsystems; reactions are grouped by the subsystem or pathway that their identifiers have in BiGG, VMH, KEGG or MetaCyc, so a group may be only a fragment of its pathway.

reaction | equation | compartment | EC | gene rule | PMID
Arabinose-5-phosphate isomerase | D-Ribulose 5-phosphate <=> D-Arabinose 5-phosphate | cytosol | 5.3.1.13 | WP_077388962.1 | -
N-acetyl-D-mannosamine kinase | N-Acetyl-D-mannosamine + ATP => N-Acetyl-D-mannosamine 6-phosphate + ADP + H+ | cytosol | 2.7.1.60 | - | -
N-acetylmannosamine 6-phosphate epimerase | N-Acetyl-D-mannosamine 6-phosphate <=> N-Acetyl-D-glucosamine 6-phosphate | cytosol | 5.1.3.9 | - | -
Fructose-1-phosphate kinase | ATP + D-Fructose 1-phosphate => ADP + D-Fructose 1,6-bisphosphate + H+ | cytosol | 2.7.1.56 | - | -
Glycerol-3-phosphate dehydrogenase (NADP) | Glycerol 3-phosphate + NADP+ <=> Dihydroxyacetone phosphate + H+ + NADPH | cytosol | 1.1.1.94 | WP_077390132.1 | -
Lactaldehyde dehydrogenase | H2O + L-Lactaldehyde + NAD+ => 2 H+ + L-Lactate + NADH | cytosol | 1.2.1.22 | - | -
2-methylcitrate synthase | H2O + Oxaloacetate + Propanoyl-CoA => 2-Methylcitrate + CoA + H+ | cytosol | 2.3.3.5 | WP_077389147.1 | -
2-methylcitrate dehydratase | 2-Methylcitrate => Cis-2-Methylaconitate + H2O | cytosol | 4.2.1.79 | WP_077389145.1 | -
2-methylisocitrate dehydratase | Cis-2-Methylaconitate + H2O <=> Methylisocitrate | cytosol | 4.2.1.99 | - | -
Methylisocitrate lyase | Methylisocitrate <=> Pyruvate + Succinate | cytosol | 4.1.3.30 | WP_077389149.1 | -
Phosphoglucomutase | D-Glucose 1-phosphate <=> D-Glucose 6-phosphate | cytosol | 5.4.2.5 | WP_077388653.1 | -
Phosphomannomutase | D-Mannose 1-phosphate <=> D-Mannose 6-phosphate | cytosol | 5.4.2.8 | WP_077388820.1 | -
Mannose-6-phosphate isomerase | D-Mannose 6-phosphate <=> D-Fructose 6-phosphate | cytosol | 5.3.1.8 | WP_077389517.1 | -
UDPglucose 4-epimerase | UDPglucose <=> UDPgalactose | cytosol | 5.1.3.2 | galE [WP_004088025_1] or WP_077387997.1 or WP_077388127.1 or WP_077388822.1 or WP_077388823.1 | -

Genes: WP_077388962.1, WP_077390132.1, WP_077389517.1, WP_077389145.1, WP_077389149.1, WP_077389147.1, WP_077388653.1, WP_077388820.1, galE, WP_077387997.1, WP_077388127.1, WP_077388822.1, WP_077388823.1